Pathway: Microbial metabolism in diverse environments - Borrelia venezuelensis
KEGG pathway bvw01120
Organism: Borrelia venezuelensis (Prokaryotes > Bacteria > Spirochaetota > Borrelia)
Projected from a reference pathway through KEGG orthologs, so not all of it need apply to this organism.
Class: Pathway map

Pentose phosphate pathway, oxidative phase, glucose-6P => ribulose-5P (module M00006, complete in this genome):
1) beta-D-Glucose 6-phosphate <=> D-Glucono-1,5-lactone 6-phosphate. beta-D-Glucose 6-phosphate + NADP+ <=> D-Glucono-1,5-lactone 6-phosphate + NADPH + H+ (R02736, EC 1.1.1.363, 1.1.1.49). Catalysed by glucose-6-phosphate 1-dehydrogenase: bvRMA01_000641. Alternatively: beta-D-Glucose 6-phosphate + NAD+ <=> D-Glucono-1,5-lactone 6-phosphate + NADH + H+ (R10907, EC 1.1.1.363). Catalysed by glucose-6-phosphate 1-dehydrogenase: bvRMA01_000641.
2) D-Glucono-1,5-lactone 6-phosphate <=> 6-Phospho-D-gluconate. D-Glucono-1,5-lactone 6-phosphate + H2O <=> 6-Phospho-D-gluconate (R02035, EC 3.1.1.31). Catalysed by 6-phosphogluconolactonase: bvRMA01_000217.
3) 6-Phospho-D-gluconate <=> D-Ribulose 5-phosphate. 6-Phospho-D-gluconate + NADP+ <=> D-Ribulose 5-phosphate + CO2 + NADPH + H+ (R01528, EC 1.1.1.44). Catalysed by 6-phosphogluconate dehydrogenase: gnd (bvRMA01_000561). Alternatively: 6-Phospho-D-gluconate + NAD+ <=> D-Ribulose 5-phosphate + CO2 + NADH + H+ (R10221, EC 1.1.1.343). Catalysed by 6-phosphogluconate dehydrogenase: gnd.

Phosphate acetyltransferase-acetate kinase pathway, acetyl-CoA => acetate (module M00579, complete in this genome):
1) Acetyl-CoA <=> Acetyl phosphate. Acetyl-CoA + Orthophosphate <=> CoA + Acetyl phosphate (R00230, EC 2.3.1.8). Catalysed by phosphate acetyltransferase: pta (bvRMA01_000589).
2) Acetyl phosphate <=> Acetate. ATP + Acetate <=> ADP + Acetyl phosphate (R00315, EC 2.7.2.1). Catalysed by acetate kinase: bvRMA01_000626.

Pentose phosphate pathway (Pentose phosphate cycle) (module M00004, partly present):
1) beta-D-Glucose 6-phosphate <=> D-Glucono-1,5-lactone 6-phosphate. Reaction R02736 (bvRMA01_000641), as in step 1 of module M00006. Alternatively: Reaction R10907 (bvRMA01_000641), as in step 1 of module M00006.
2) D-Glucono-1,5-lactone 6-phosphate <=> 6-Phospho-D-gluconate. Reaction R02035 (bvRMA01_000217), as in step 2 of module M00006.
3) 6-Phospho-D-gluconate <=> D-Ribulose 5-phosphate. Reaction R01528 (gnd), as in step 3 of module M00006. Alternatively: Reaction R10221 (gnd), as in step 3 of module M00006.
4) D-Ribulose 5-phosphate <=> D-Xylulose 5-phosphate. Reaction R01529. No gene is listed for this step.
5) From the product of step 3: D-Ribulose 5-phosphate <=> D-Ribose 5-phosphate. D-Ribose 5-phosphate <=> D-Ribulose 5-phosphate (R01056, EC 5.3.1.6). Catalysed by ribose 5-phosphate isomerase A: rpiA (bvRMA01_000661).
6) D-Ribose 5-phosphate + D-Xylulose 5-phosphate <=> Sedoheptulose 7-phosphate + D-Glyceraldehyde 3-phosphate. Reaction R01641. No gene is listed for this step.
7) Sedoheptulose 7-phosphate + D-Glyceraldehyde 3-phosphate <=> D-Erythrose 4-phosphate + D-Fructose 6-phosphate. Reaction R08575. No gene is listed for this step.
8) D-Erythrose 4-phosphate + D-Xylulose 5-phosphate <=> D-Fructose 6-phosphate + D-Glyceraldehyde 3-phosphate. Reaction R01067. No gene is listed for this step.
9) D-Fructose 6-phosphate <=> alpha-D-Glucose 6-phosphate. alpha-D-Glucose 6-phosphate <=> D-Fructose 6-phosphate (R13199, EC 5.3.1.9). Catalysed by glucose-6-phosphate isomerase: bvRMA01_000737.
10) alpha-D-Glucose 6-phosphate <=> beta-D-Glucose 6-phosphate (R02739, EC 5.3.1.9). Catalysed by glucose-6-phosphate isomerase: bvRMA01_000737.

Formaldehyde assimilation, ribulose monophosphate pathway (module M00345, partly present):
1) D-Ribulose 5-phosphate + Formaldehyde <=> D-arabino-Hex-3-ulose 6-phosphate. Reaction R05338. No gene is listed for this step.
2) D-arabino-Hex-3-ulose 6-phosphate <=> D-Fructose 6-phosphate. Reaction R05339. No gene is listed for this step.
3) D-Fructose 6-phosphate <=> D-Fructose 1,6-bisphosphate. ATP + D-Fructose 6-phosphate <=> ADP + D-Fructose 1,6-bisphosphate (R00756, EC 2.7.1.11). Catalysed by 6-phosphofructokinase 1: bvRMA01_000734.
4) D-Fructose 1,6-bisphosphate <=> D-Glyceraldehyde 3-phosphate. D-Fructose 1,6-bisphosphate <=> Glycerone phosphate + D-Glyceraldehyde 3-phosphate (R01068, EC 4.1.2.13). Catalysed by fructose-bisphosphate aldolase, class II: fbaA (bvRMA01_000441).

Further reactions:
- Acetoacetyl-CoA <=> Acetyl-CoA. 2 Acetyl-CoA <=> CoA + Acetoacetyl-CoA (R00238, EC 2.3.1.9). Catalysed by acetyl-CoA C-acetyltransferase: bvRMA01_000106.
- 3-Phospho-D-glycerate <=> 3-Phospho-D-glyceroyl phosphate. ATP + 3-Phospho-D-glycerate <=> ADP + 3-Phospho-D-glyceroyl phosphate (R01512, EC 2.7.2.3). Catalysed by phosphoglycerate kinase: bvRMA01_000055.
- 3-Phospho-D-glyceroyl phosphate <=> D-Glyceraldehyde 3-phosphate. D-Glyceraldehyde 3-phosphate + Orthophosphate + NAD+ <=> 3-Phospho-D-glyceroyl phosphate + NADH + H+ (R01061, EC 1.2.1.12). Catalysed by glyceraldehyde 3-phosphate dehydrogenase (phosphorylating): gap (bvRMA01_000056).
- D-Glyceraldehyde 3-phosphate <=> Glycerone phosphate (R01015, EC 5.3.1.1). Catalysed by triosephosphate isomerase (TIM): bvRMA01_000054.
- D-Erythrose 4-phosphate + Glycerone phosphate <=> Sedoheptulose 1,7-bisphosphate. Sedoheptulose 1,7-bisphosphate <=> Glycerone phosphate + D-Erythrose 4-phosphate (R01829, EC 4.1.2.13). Catalysed by fructose-bisphosphate aldolase, class II: fbaA.
- Glycine <=> L-Serine. 5,10-Methylenetetrahydrofolate + Glycine + H2O <=> Tetrahydrofolate + L-Serine (R00945, EC 2.1.2.1). Catalysed by glycine hydroxymethyltransferase: bvRMA01_000601.
- 2-Phospho-D-glycerate <=> Phosphoenolpyruvate. 2-Phospho-D-glycerate <=> Phosphoenolpyruvate + H2O (R00658, EC 4.2.1.11). Catalysed by enolase 1/2/3: eno (bvRMA01_000331).
- 10-Formyltetrahydrofolate <=> 5,10-Methenyltetrahydrofolate. 5,10-Methenyltetrahydrofolate + H2O <=> 10-Formyltetrahydrofolate + H+ (R01655, EC 3.5.4.9). Catalysed by methylenetetrahydrofolate dehydrogenase (NADP+) / methenyltetrahydrofolate cyclohydrolase: bvRMA01_000026.
- 5,10-Methenyltetrahydrofolate <=> 5,10-Methylenetetrahydrofolate. 5,10-Methylenetetrahydrofolate + NADP+ <=> 5,10-Methenyltetrahydrofolate + NADPH (R01220, EC 1.5.1.5). Catalysed by methylenetetrahydrofolate dehydrogenase (NADP+) / methenyltetrahydrofolate cyclohydrolase: bvRMA01_000026.
- Pyruvate <=> Phosphoenolpyruvate. ATP + Pyruvate <=> ADP + Phosphoenolpyruvate (R00200, EC 2.7.1.40). Catalysed by pyruvate kinase: pyk (bvRMA01_000342).
- L-Glutamate <=> L-Glutamyl-tRNA(Glu). tRNA(Glu) + L-Glutamate + ATP <=> L-Glutamyl-tRNA(Glu) + Diphosphate + AMP (R05578, EC 6.1.1.17). Catalysed by glutamyl-tRNA synthetase: bvRMA01_000363.
- D-Fructose 6-phosphate <=> D-Fructose 1,6-bisphosphate. Diphosphate + D-Fructose 6-phosphate <=> Orthophosphate + D-Fructose 1,6-bisphosphate (R00764, EC 2.7.1.90). Catalysed by diphosphate-dependent phosphofructokinase: bvRMA01_000020.
- D-Ribose 5-phosphate <=> 5-Phospho-alpha-D-ribose 1-diphosphate. ATP + D-Ribose 5-phosphate <=> AMP + 5-Phospho-alpha-D-ribose 1-diphosphate (R01049, EC 2.7.6.1). Catalysed by ribose-phosphate pyrophosphokinase: bvRMA01_000544.
- L-Serine <=> 5,10-Methylenetetrahydromethanopterin. L-Serine + 5,6,7,8-Tetrahydromethanopterin <=> 5,10-Methylenetetrahydromethanopterin + Glycine + H2O (R09099, EC 2.1.2.1). Catalysed by glycine hydroxymethyltransferase: bvRMA01_000601.
- 2-Phospho-D-glycerate <=> 3-Phospho-D-glycerate (R01518, EC 5.4.2.11). Catalysed by 2,3-bisphosphoglycerate-dependent phosphoglycerate mutase: gpmA (bvRMA01_000662).
- alpha-D-Glucose 6-phosphate <=> beta-D-Fructose 6-phosphate (R02740, EC 5.3.1.9). Catalysed by glucose-6-phosphate isomerase: bvRMA01_000737.
- 3'-Phosphoadenylyl sulfate <=> Adenylyl sulfate. 3'-Phosphoadenylyl sulfate + H2O <=> Adenylyl sulfate + Orthophosphate (R00508, EC 3.1.3.7). Catalysed by bifunctional oligoribonuclease and PAP phosphatase NrnA: bvRMA01_000622.
- Hydrogen sulfide <=> Sulfur. Hydrogen sulfide + NAD+ <=> Sulfur + NADH + H+ (R10419, EC 1.8.1.18). Catalysed by CoA-dependent NAD(P)H sulfur oxidoreductase: bvRMA01_000735.
- Hydrogen sulfide <=> Sulfur. Hydrogen sulfide + NADP+ <=> Sulfur + NADPH + H+ (R10438, EC 1.8.1.18). Catalysed by CoA-dependent NAD(P)H sulfur oxidoreductase: bvRMA01_000735.
- Carbamoyl phosphate <=> Ammonia + CO2. ATP + Ammonia + HCO3- <=> ADP + Carbamoyl phosphate + H2O (R00150, EC 2.7.2.2). Catalysed by carbamate kinase: arcC (bvRMA01_000858).
- D-Glucose 1-phosphate <=> UDP-glucose. UTP + D-Glucose 1-phosphate <=> Diphosphate + UDP-glucose (R00289, EC 2.7.7.9). Catalysed by UTP--glucose-1-phosphate uridylyltransferase: bvRMA01_000003, bvRMA01_000201, bvRMA01_000864, bvRMA01_000920, bvRMA01_001042.
- D-Fructose 1-phosphate <=> Glycerone phosphate. D-Fructose 1-phosphate <=> Glycerone phosphate + D-Glyceraldehyde (R02568, EC 4.1.2.13). Catalysed by fructose-bisphosphate aldolase, class II: fbaA.
- D-Glucose 1-phosphate <=> alpha-D-Glucose 6-phosphate (R00959, EC 5.4.2.2). Catalysed by phosphoglucomutase: bvRMA01_000004, bvRMA01_000863, bvRMA01_000921, bvRMA01_001041.
- Benzoyl phosphate <=> Benzoate. Benzoyl phosphate + H2O <=> Benzoate + Orthophosphate (R01421, EC 3.6.1.7). Catalysed by acylphosphatase: bvRMA01_001187, bvRMA01_001219.
- (S)-Lactate <=> Pyruvate. (S)-Lactate + NAD+ <=> Pyruvate + NADH + H+ (R00703, EC 1.1.1.27). Catalysed by L-lactate dehydrogenase: bvRMA01_000084.
- N-Succinyl-LL-2,6-diaminoheptanedioate <=> LL-2,6-Diaminoheptanedioate. N-Succinyl-LL-2,6-diaminoheptanedioate + H2O <=> Succinate + LL-2,6-Diaminoheptanedioate (R02734, EC 3.5.1.18). Catalysed by succinyl-diaminopimelate desuccinylase: bvRMA01_000572.
- D-Fructose <=> D-Fructose 1-phosphate. Protein N(pi)-phospho-L-histidine + D-Fructose <=> Protein histidine + D-Fructose 1-phosphate (R03232, EC 2.7.1.202). Catalysed by fructose PTS system EIIBC or EIIC component: bvRMA01_000399, bvRMA01_000634.

Modules complete in this genome:
- Pentose phosphate pathway, oxidative phase, glucose-6P => ribulose-5P (M00006)
- Phosphate acetyltransferase-acetate kinase pathway, acetyl-CoA => acetate (M00579)
- Sulfur reduction, sulfur => sulfide (M00986)
